Organism: Homo sapiens
Category: Metabolite Pathway / Metabolic

## Reactions and transport
1. NADH + Dihydroxyacetone phosphate + Hydrogen Ion => NAD + Glycerol 3-phosphate; catalyst: Glycerol-3-phosphate dehydrogenase [NAD(+)], cytoplasmic (GPD1)
2. Glycerol 3-phosphate + cis-Vaccenoyl-CoA => Coenzyme A + LPA(18:1(11Z)/0:0); catalyst: Glycerol-3-phosphate acyltransferase 1, mitochondrial (GPAM)
3. Arachidonyl-CoA + LPA(18:1(11Z)/0:0) => Coenzyme A + PA(18:1(11Z)/20:4(5Z,8Z,11Z,14Z)); catalyst: 1-acyl-sn-glycerol-3-phosphate acyltransferase alpha (AGPAT1)
4. Water + PA(18:1(11Z)/20:4(5Z,8Z,11Z,14Z)) => DG(18:1(11Z)/20:4(5Z,8Z,11Z,14Z)/0:0) + Phosphate; catalyst: Phosphatidate phosphatase LPIN1 (LPIN1)
5. DG(18:1(11Z)/20:4(5Z,8Z,11Z,14Z)/0:0) + Meadoyl-CoA => Coenzyme A + TG(18:1(11Z)/20:4(5Z,8Z,11Z,14Z)/20:3(5Z,8Z,11Z)); catalyst: Diacylglycerol O-acyltransferase 1 (DGAT1)

## Linked pathways
Glycolysis via Dihydroxyacetone phosphate

## Proteins
Glycerol-3-phosphate acyltransferase 1, mitochondrial (GPAM, Q9HCL2); Glycerol-3-phosphate dehydrogenase [NAD(+)], cytoplasmic (GPD1, P21695); 1-acyl-sn-glycerol-3-phosphate acyltransferase alpha (AGPAT1, Q99943); Diacylglycerol O-acyltransferase 1 (DGAT1, O75907); Phosphatidate phosphatase LPIN1 (LPIN1, Q14693)

## Metabolites
Arachidonyl-CoA; Coenzyme A; DG(18:1(11Z)/20:4(5Z,8Z,11Z,14Z)/0:0); Dihydroxyacetone phosphate; Glycerol 3-phosphate; Hydrogen Ion; LPA(18:1(11Z)/0:0); Meadoyl-CoA; NAD; NADH; PA(18:1(11Z)/20:4(5Z,8Z,11Z,14Z)); Phosphate; TG(18:1(11Z)/20:4(5Z,8Z,11Z,14Z)/20:3(5Z,8Z,11Z)); Water; cis-Vaccenoyl-CoA

## Description
A triglyceride (TG, triacylglycerol, TAG, or triacylglyceride) is an ester derived from glycerol and three fatty acids. Triglycerides are the main constituents of body fat in humans and other animals, as well as vegetable fat. They are also present in the blood to enable the bidirectional transference of adipose fat and blood glucose from the liver, and are a major component of human skin oils. (Wikipedia) De novo biosynthesis of triglycerides is also known as the phosphatidic acid pathway, and it is mainly associated with the liver and adipose tissue. All membrane-localized enzymes are coloured dark green in the image. First, dihydroxyacetone phosphate (or glycerone phosphate) from glycolysis is used by the cytosolic enzyme glycerol-3-phosphate dehydrogenase [NAD(+)] to synthesize sn-glycerol 3-phosphate. Second, the mitochondrial outer membrane enzyme glycerol-3-phosphate acyltransferase esterifies an acyl-group to the sn-1 position of sn-glycerol 3-phosphate to form 1-acyl-sn-glycerol 3-phosphate (lysophosphatidic acid or LPA). The next three steps are localized to the endoplasmic reticulum membrane. The enzyme 1-acyl-sn-glycerol-3-phosphate acyltransferase converts LPA into phosphatidic acid (1,2-diacyl-sn-glycerol 3-phosphate) by esterifying an acyl-group to the sn-2 position of the glycerol backbone. Next, magnesium-dependent phosphatidate phosphatase catalyzes the conversion of phosphatidic acid into diacylglycerol. Last, the enzyme diacylglycerol O-acyltransferase synthesizes triacylglycerol from diacylglycerol and a fatty acyl-CoA.

## References
PMID 18238778, PMID 21873652, PMID 16214399, PMID 8944226, PMID 24549054, PMID 7772607, PMID 14702039, PMID 17974005

Pathway: De Novo Triacylglycerol Biosynthesis TG(18:1(11Z)/20:4(5Z,8Z,11Z,14Z)/20:3(5Z,8Z,11Z)) (SMP0021960, PW022835)